Cardiolipin Biosynthesis CL(15:0/a-17:0/24:0/25:0) (SMP0222701)

Organism: Homo sapiens
Category: Metabolite Pathway / Metabolic

Reactions among these elements
1. Dihydroxyacetone phosphate + NADH => Glycerol 3-phosphate + NAD; catalyst: Glycerol-3-phosphate dehydrogenase [NAD(+)], cytoplasmic (GPD1)
2. CDP-DG(15:0/15:0) + Glycerol 3-phosphate => PGP(15:0/15:0) + Cytidine monophosphate; catalyst: CDP-diacylglycerol--glycerol-3-phosphate 3-phosphatidyltransferase, mitochondrial

Proteins
Glycerol-3-phosphate dehydrogenase [NAD(+)], cytoplasmic (GPD1, P21695); 1-Acyl-sn-glycerol-3-phosphate acyltransferase epsilon (AGPAT5, Q9NUQ2); Phosphatidate cytidylyltransferase 2 (CDS2, O95674); CDP-diacylglycerol--glycerol-3-phosphate 3-phosphatidyltransferase, mitochondrial (PGS1, Q32NB8); Phosphatidylglycerophosphatase and protein-tyrosine phosphatase 1 (PTPMT1, Q8WUK0); Cardiolipin synthase (CRLS1, Q9UJA2); Glycerol-3-phosphate acyltransferase

Genes in the diagram
GPAM

Metabolites
CDP-DG(15:0/15:0); Coenzyme A; Cytidine monophosphate; Cytidine triphosphate; Dihydroxyacetone phosphate; Glycerol 3-phosphate; Hydrogen Ion; LysoPA(15:0/0:0); NAD; NADH; Oleoyl-CoA; PA(15:0/15:0); PG(16:0/16:0); PGP(15:0/15:0); Phosphate; Pyrophosphate; Tetradecanoyl-CoA ; Water

Description
Cardiolipin (CL) is an important component of the inner mitochondrial membrane where it constitutes about 20% of the total lipid composition. It is essential for the optimal function of numerous enzymes that are involved in mitochondrial energy metabolism (Wikipedia). Cardiolipin biosynthesis occurs mainly in the mitochondria, but there also exists an alternative synthesis route for CDP-diacylglycerol that takes place in the endoplasmic reticulum. This second route may supplement this pathway. All membrane-localized enzymes are coloured dark green in the image. First, dihydroxyacetone phosphate (or glycerone phosphate) from glycolysis is used by the cytosolic enzyme glycerol-3-phosphate dehydrogenase [NAD(+)] to synthesize sn-glycerol 3-phosphate. Second, the mitochondrial outer membrane enzyme glycerol-3-phosphate acyltransferase esterifies an acyl-group to the sn-1 position of sn-glycerol 3-phosphate to form 1-acyl-sn-glycerol 3-phosphate (lysophosphatidic acid or LPA). Third, the enzyme 1-acyl-sn-glycerol-3-phosphate acyltransferase converts LPA into phosphatidic acid (PA or 1,2-diacyl-sn-glycerol 3-phosphate) by esterifying an acyl-group to the sn-2 position of the glycerol backbone. PA is then transferred to the inner mitochondrial membrane to continue cardiolipin synthesis. Fourth, magnesium-dependent phosphatidate cytidylyltransferase catalyzes the conversion of PA into CDP-diacylglycerol. Fifth, CDP-diacylglycerol--glycerol-3-phosphate 3-phosphatidyltransferase synthesizes phosphatidylglycerophosphate (PGP). Sixth, phosphatidylglycerophosphatase and protein-tyrosine phosphatase dephosphorylates PGP to form phosphatidylglycerol (PG). Last, cardiolipin synthase catalyzes the synthesis of cardiolipin by transferring a phosphatidyl group from a second CDP-diacylglycerol to PG. It requires a divalent metal cation cofactor.

References
PMID 16678169, PMID 21173190, PMID 22409430, PMID 18238778, PMID 16460752, PMID 24549054, PMID 7772607, PMID 14702039, PMID 17974005